A KEGG organism pathway
Organism: Spiroplasma culicicola (Prokaryotes > Bacteria > Mycoplasmatota > Spiroplasma)
Derived from the reference map by orthology, which does not show that the pathway is active here.

## Reaction sequence 1
1) alpha-D-Glucose => alpha-D-Glucose 6-phosphate. ATP + alpha-D-Glucose <=> ADP + alpha-D-Glucose 6-phosphate (R01786, EC 2.7.1.2). Catalysed by glucokinase: SCULI_v1c02130, glk1 (SCULI_v1c02510), glk2 (SCULI_v1c05430).
2) alpha-D-Glucose 6-phosphate <=> D-Fructose 6-phosphate (R13199, EC 5.3.1.9). Catalysed by glucose-6-phosphate isomerase: pgi (SCULI_v1c08020).
3) D-Fructose 6-phosphate => D-Fructose 1,6-bisphosphate. ATP + D-Fructose 6-phosphate <=> ADP + D-Fructose 1,6-bisphosphate (R00756, EC 2.7.1.11). Catalysed by 6-phosphofructokinase 1: pfkA (SCULI_v1c02340).
4) D-Fructose 1,6-bisphosphate <=> Glycerone phosphate + D-Glyceraldehyde 3-phosphate (R01068, EC 4.1.2.13). Catalysed by fructose-bisphosphate aldolase, class II: gatY-kbaY (SCULI_v1c06800), fbaA (SCULI_v1c10340).
5) Glycerone phosphate <=> D-Glyceraldehyde 3-phosphate. D-Glyceraldehyde 3-phosphate <=> Glycerone phosphate (R01015, EC 5.3.1.1). Catalysed by triosephosphate isomerase (TIM): tpiA (SCULI_v1c01980).
6) D-Glyceraldehyde 3-phosphate <=> 3-Phospho-D-glyceroyl phosphate. D-Glyceraldehyde 3-phosphate + Orthophosphate + NAD+ <=> 3-Phospho-D-glyceroyl phosphate + NADH + H+ (R01061, EC 1.2.1.12). Catalysed by glyceraldehyde 3-phosphate dehydrogenase (phosphorylating): gap (SCULI_v1c08720).
7) 3-Phospho-D-glyceroyl phosphate <=> 3-Phospho-D-glycerate. ATP + 3-Phospho-D-glycerate <=> ADP + 3-Phospho-D-glyceroyl phosphate (R01512, EC 2.7.2.3). Catalysed by phosphoglycerate kinase: pgk (SCULI_v1c08700).
8) 3-Phospho-D-glycerate <=> 2-Phospho-D-glycerate. 2-Phospho-D-glycerate <=> 3-Phospho-D-glycerate (R01518, EC 5.4.2.12). Catalysed by 2,3-bisphosphoglycerate-independent phosphoglycerate mutase: pgm (SCULI_v1c02000).
9) 2-Phospho-D-glycerate <=> Phosphoenolpyruvate. 2-Phospho-D-glycerate <=> Phosphoenolpyruvate + H2O (R00658, EC 4.2.1.11). Catalysed by enolase 1/2/3: eno (SCULI_v1c02290).
10) Phosphoenolpyruvate => Pyruvate. ATP + Pyruvate <=> ADP + Phosphoenolpyruvate (R00200, EC 2.7.1.40). Catalysed by pyruvate kinase: pyk1 (SCULI_v1c02350), pyk2 (SCULI_v1c02360).

## Reaction sequence 2
1) Acetyl-CoA <=> Acetyl phosphate. Acetyl-CoA + Orthophosphate <=> CoA + Acetyl phosphate (R00230, EC 2.3.1.8). Catalysed by phosphate acetyltransferase: eutD (SCULI_v1c09210).
2) Acetyl phosphate <=> Acetate. ATP + Acetate <=> ADP + Acetyl phosphate (R00315, EC 2.7.2.1). Catalysed by acetate kinase: ackA (SCULI_v1c09200).

## Reaction sequence 3 (genes listed for only part of it)
1) CO2 + D-Ribulose 1,5-bisphosphate => 3-Phospho-D-glycerate. Reaction R00024. No gene is listed for this step.
2) 3-Phospho-D-glycerate <=> 3-Phospho-D-glyceroyl phosphate. Reaction R01512 (pgk), as in step 7 of reaction sequence 1.
3) 3-Phospho-D-glyceroyl phosphate <=> D-Glyceraldehyde 3-phosphate. Reaction R01061 (gap), as in step 6 of reaction sequence 1.
4) D-Glyceraldehyde 3-phosphate <=> Glycerone phosphate. Reaction R01015 (tpiA), as in step 5 of reaction sequence 1.
5) D-Glyceraldehyde 3-phosphate + Glycerone phosphate <=> D-Fructose 1,6-bisphosphate. Reaction R01068 (gatY-kbaY, fbaA), as in step 4 of reaction sequence 1.
6) D-Fructose 1,6-bisphosphate => D-Fructose 6-phosphate. D-Fructose 1,6-bisphosphate + H2O <=> D-Fructose 6-phosphate + Orthophosphate (R00762, EC 3.1.3.11). Catalysed by fructose-1,6-bisphosphatase II: glpX (SCULI_v1c03100).
7) D-Fructose 6-phosphate + D-Glyceraldehyde 3-phosphate <=> D-Erythrose 4-phosphate + D-Xylulose 5-phosphate (R01067, EC 2.2.1.1). Catalysed by transketolase: tkt (SCULI_v1c05450).
8) D-Erythrose 4-phosphate + Glycerone phosphate => Sedoheptulose 1,7-bisphosphate. Sedoheptulose 1,7-bisphosphate <=> Glycerone phosphate + D-Erythrose 4-phosphate (R01829, EC 4.1.2.13). Catalysed by fructose-bisphosphate aldolase, class II: gatY-kbaY, fbaA.
9) From the product of step 7: D-Erythrose 4-phosphate + D-Fructose 6-phosphate <=> Sedoheptulose 7-phosphate + D-Glyceraldehyde 3-phosphate. Reaction R08575. No gene is listed for this step.
10) From the product of step 8: Sedoheptulose 1,7-bisphosphate => Sedoheptulose 7-phosphate. Reaction R01845. No gene is listed for this step.
11) Sedoheptulose 7-phosphate + D-Glyceraldehyde 3-phosphate <=> D-Ribose 5-phosphate + D-Xylulose 5-phosphate (R01641, EC 2.2.1.1). Catalysed by transketolase: tkt.
12) D-Ribose 5-phosphate <=> D-Ribulose 5-phosphate (R01056, EC 5.3.1.6). Catalysed by ribose 5-phosphate isomerase B: rpiB (SCULI_v1c00520).
13) From the product of step 11: D-Xylulose 5-phosphate <=> D-Ribulose 5-phosphate. D-Ribulose 5-phosphate <=> D-Xylulose 5-phosphate (R01529, EC 5.1.3.1). Catalysed by ribulose-phosphate 3-epimerase: rpe (SCULI_v1c08520).
14) D-Ribulose 5-phosphate => D-Ribulose 1,5-bisphosphate. Reaction R01523. No gene is listed for this step.

## Further reactions
* Glycine => L-Serine. 5,10-Methylenetetrahydrofolate + Glycine + H2O <=> Tetrahydrofolate + L-Serine (R00945, EC 2.1.2.1). Catalysed by glycine hydroxymethyltransferase: glyA (SCULI_v1c08660).
* Glycine => Ammonia. Glycine + Tetrahydrofolate + NAD+ <=> 5,10-Methylenetetrahydrofolate + Ammonia + CO2 + NADH + H+ (R01221, EC 1.4.1.27). Catalysed by dihydrolipoyl dehydrogenase: pdhD (SCULI_v1c09890).
* Formate + Tetrahydrofolate => 10-Formyltetrahydrofolate. Tetrahydrofolate + Formate + ATP <=> ADP + Orthophosphate + 10-Formyltetrahydrofolate (R00943, EC 6.3.4.3). Catalysed by formate--tetrahydrofolate ligase: fhs (SCULI_v1c01880).
* 10-Formyltetrahydrofolate => 5,10-Methenyltetrahydrofolate. 5,10-Methenyltetrahydrofolate + H2O <=> 10-Formyltetrahydrofolate + H+ (R01655, EC 3.5.4.9). Catalysed by methylenetetrahydrofolate dehydrogenase (NADP+) / methenyltetrahydrofolate cyclohydrolase: folD (SCULI_v1c01870).
* 5,10-Methenyltetrahydrofolate => 5,10-Methylenetetrahydrofolate. 5,10-Methylenetetrahydrofolate + NADP+ <=> 5,10-Methenyltetrahydrofolate + NADPH (R01220, EC 1.5.1.5). Catalysed by methylenetetrahydrofolate dehydrogenase (NADP+) / methenyltetrahydrofolate cyclohydrolase: folD.
* 2-Dehydro-3-deoxy-6-phospho-D-gluconate <=> D-Glyceraldehyde 3-phosphate + Pyruvate (R05605, EC 4.1.2.14). Catalysed by 2-dehydro-3-deoxyphosphogluconate aldolase / (4S)-4-hydroxy-2-oxoglutarate aldolase: kdgA (SCULI_v1c01740).
* Dihydrolipoylprotein => Lipoylprotein. Dihydrolipoylprotein + NAD+ <=> Lipoylprotein + NADH + H+ (R03815, EC 1.8.1.4). Catalysed by dihydrolipoyl dehydrogenase: pdhD.
* D-Ribose 5-phosphate <=> 5-Phospho-alpha-D-ribose 1-diphosphate. ATP + D-Ribose 5-phosphate <=> AMP + 5-Phospho-alpha-D-ribose 1-diphosphate (R01049, EC 2.7.6.1). Catalysed by ribose-phosphate pyrophosphokinase: prs (SCULI_v1c10540).
* Pyruvate => Acetyl-CoA. Pyruvate + CoA + NAD+ <=> Acetyl-CoA + CO2 + NADH + H+ (R00209, EC 1.2.1.104). Catalysed by pyruvate dehydrogenase E1 component subunit alpha: pdhA (SCULI_v1c09920); pyruvate dehydrogenase E1 component subunit beta: pdhB (SCULI_v1c09910); dihydrolipoyl dehydrogenase: pdhD; pyruvate dehydrogenase E2 component (dihydrolipoyllysine-residue acetyltransferase): pdhC (SCULI_v1c09900).
* D-Glyceraldehyde 3-phosphate => 3-Phospho-D-glycerate. D-Glyceraldehyde 3-phosphate + NADP+ + H2O <=> 3-Phospho-D-glycerate + NADPH + H+ (R01058, EC 1.2.1.9). Catalysed by glyceraldehyde-3-phosphate dehydrogenase (NADP+): gapN (SCULI_v1c07980).
* 2-Oxoglutarate => Succinyl-CoA. 2-Oxoglutarate + CoA + NAD+ <=> Succinyl-CoA + CO2 + NADH + H+ (R08549, EC 1.2.1.105). Catalysed by dihydrolipoyl dehydrogenase: pdhD.
* alpha-D-Glucose 6-phosphate <=> beta-D-Fructose 6-phosphate (R02740, EC 5.3.1.9). Catalysed by glucose-6-phosphate isomerase: pgi.

The pathway described above: Carbon metabolism - Spiroplasma culicicola
KEGG pathway scq01200
Class: Pathway map

Carbon metabolism is the most basic aspect of life. This map presents an overall view of central carbon metabolism, where the number of carbons is shown for each compound denoted by a circle, excluding a cofactor (CoA, CoM, THF, or THMPT) that is replaced by an asterisk. The map contains carbon utilization pathways of glycolysis (map00010), pentose phosphate pathway (map00030), and citrate cycle (map00020), and six known carbon fixation pathways (map00710 and map00720) as well as some pathways of methane metabolism (map00680). The six carbon fixation pathways are: (1) reductive pentose phosphate cycle (Calvin cycle) in plants and cyanobacteria that perform oxygenic photosynthesis, (2) reductive citrate cycle in photosynthetic green sulfur bacteria and some chemolithoautotrophs, (3) 3-hydroxypropionate bi-cycle in photosynthetic green nonsulfur bacteria, two variants of 4-hydroxybutyrate pathways in Crenarchaeota called (4) hydroxypropionate-hydroxybutyrate cycle and (5) dicarboxylate-hydroxybutyrate cycle, and (6) reductive acetyl-CoA pathway in methanogenic bacteria.

## Modules complete in this genome
* Glycolysis, core module involving three-carbon compounds (M00002)
* PRPP biosynthesis, ribose-5P => PRPP (M00005)
* Glycolysis (Embden-Meyerhof pathway), glucose => pyruvate (M00001)
* Phosphate acetyltransferase-acetate kinase pathway, acetyl-CoA => acetate (M00579)
* Pyruvate oxidation, pyruvate => acetyl-CoA (M00307)
